Pathway: Metabolic pathways - Vibrio cholerae O1 LMA3984-4 (part 8 of 8)
KEGG pathway vcl01100
Organism: Vibrio cholerae O1 LMA3984-4 (Prokaryotes > Bacteria > other Gammaproteobacteria > Vibrio)
Projected from a reference pathway through KEGG orthologs, so not all of it need apply to this organism.
Only part of this genome's gene assignments is listed here.

Further reactions
- CDP-diacylglycerol <=> Phosphatidylglycerophosphate. CDP-diacylglycerol + sn-Glycerol 3-phosphate <=> CMP + Phosphatidylglycerophosphate (R01801, EC 2.7.8.5). Catalysed by CDP-diacylglycerol---glycerol-3-phosphate 3-phosphatidyltransferase: VCLMA_A1066.
- Phosphatidylglycerophosphate <=> Phosphatidylglycerol. Phosphatidylglycerophosphate + H2O <=> Phosphatidylglycerol + Orthophosphate (R02029, EC 3.1.3.27). Catalysed by phosphatidylglycerophosphatase A: VCLMA_A1987; phosphatidylglycerophosphatase B: VCLMA_B0031.
- Cardiolipin <=> Phosphatidylglycerol. 2 Phosphatidylglycerol <=> Cardiolipin + Glycerol (R07390, EC 2.7.8.-). Catalysed by cardiolipin synthase A/B: VCLMA_A1458, VCLMA_A1459.
- D-Glucose 6-phosphate <=> D-Fructose 6-phosphate (R00771, EC 5.3.1.9). Catalysed by glucose-6-phosphate isomerase: VCLMA_A0333.
- Lactosylceramide <=> Glucosylceramide. Lactosylceramide + H2O <=> Glucosylceramide + D-Galactose (R03355, EC 3.2.1.23). Catalysed by beta-galactosidase: VCLMA_A2049.
- Lactosylceramide sulfate <=> Gangliotriaosylceramide-II3 sulfate. Gangliotriaosylceramide-II3 sulfate + H2O <=> Lactosylceramide sulfate + N-Acetyl-D-galactosamine (R12963, EC 3.2.1.52). Catalysed by hexosaminidase: VCLMA_A0534, VCLMA_A1942.
- Glutathione <=> Cys-Gly. Glutathione + H2O <=> Cys-Gly + L-Glutamate (R00494, EC 3.4.19.13). Catalysed by gamma-glutamyltranspeptidase / glutathione hydrolase: VCLMA_A0165.
- Cys-Gly <=> Glycine + L-Cysteine. Cys-Gly + H2O <=> L-Cysteine + Glycine (R00899, EC 3.4.11.1, 3.4.11.2, 3.4.11.23, 3.4.13.-). Catalysed by leucyl aminopeptidase: VCLMA_A2201; aminopeptidase N: VCLMA_A1293; dipeptidase D: VCLMA_A2001; PepB aminopeptidase: VCLMA_A0667.
- Glutathione <=> (5-L-Glutamyl)-L-amino acid. Glutathione + L-Amino acid <=> Cys-Gly + (5-L-Glutamyl)-L-amino acid (R01262, EC 2.3.2.2). Catalysed by gamma-glutamyltranspeptidase / glutathione hydrolase: VCLMA_A0165.
- R-S-Glutathione <=> R-S-Cysteinylglycine. R-S-Glutathione + H2O <=> R-S-Cysteinylglycine + L-Glutamate (R03916, EC 2.3.2.2). Catalysed by gamma-glutamyltranspeptidase / glutathione hydrolase: VCLMA_A0165.
- R-S-Cysteinylglycine <=> S-Substituted L-cysteine. R-S-Cysteinylglycine + H2O <=> S-Substituted L-cysteine + Glycine (R04951, EC 3.4.11.1, 3.4.11.2, 3.4.11.23, 3.4.13.-). Catalysed by leucyl aminopeptidase: VCLMA_A2201; aminopeptidase N: VCLMA_A1293; dipeptidase D: VCLMA_A2001; PepB aminopeptidase: VCLMA_A0667.
- Glutathione disulfide <=> Glutathione. 2 Glutathione + NADP+ <=> Glutathione disulfide + NADPH + H+ (R00115, EC 1.8.1.7). Catalysed by glutathione reductase (NADPH): VCLMA_A0159.
- Glutathione disulfide <=> Glutathione. 2 Glutathione + ROOH <=> Glutathione disulfide + H2O + ROH (R12578, EC 1.11.1.27). Catalysed by glutathione-dependent peroxiredoxin: VCLMA_A2332; glutaredoxin/glutathione-dependent peroxiredoxin: VCLMA_A1189.
- 4-Hydroxy-2-oxoglutarate <=> Glyoxylate. 4-Hydroxy-2-oxoglutarate <=> Pyruvate + Glyoxylate (R00470, EC 4.1.3.42). Catalysed by 2-dehydro-3-deoxyphosphogluconate aldolase / (4S)-4-hydroxy-2-oxoglutarate aldolase: VCLMA_A0251.
- L-Asparagine <=> L-Aspartate. L-Asparagine + H2O <=> L-Aspartate + Ammonia (R00485, EC 3.5.1.1). Catalysed by L-asparaginase: VCLMA_A1735; L-asparaginase / beta-aspartyl-peptidase: VCLMA_A2299.
- L-Asparagine <=> L-Aspartate. ATP + L-Aspartate + L-Glutamine + H2O <=> AMP + Diphosphate + L-Asparagine + L-Glutamate (R00578, EC 6.3.5.4). Catalysed by asparagine synthase (glutamine-hydrolysing): VCLMA_A0849.
- ITP <=> IDP. ITP + H2O <=> IDP + Orthophosphate (R00719, EC 3.6.1.73). Catalysed by inosine/xanthosine triphosphatase: VCLMA_A0621.
- ITP <=> IMP. ITP + H2O <=> IMP + Diphosphate (R00720, EC 3.6.1.66). Catalysed by XTP/dITP diphosphohydrolase: VCLMA_A0414; nucleoside triphosphate diphosphatase: VCLMA_A2154.
- ITP <=> IDP. ATP + IDP <=> ADP + ITP (R00722, EC 2.7.4.6). Catalysed by nucleoside-diphosphate kinase: VCLMA_A0668.
- Ethanol <=> Acetaldehyde. Ethanol + NAD+ <=> Acetaldehyde + NADH + H+ (R00754, EC 1.1.1.1). Catalysed by acetaldehyde dehydrogenase / alcohol dehydrogenase: VCLMA_A1771.
- D-Ribose <=> D-Ribose 5-phosphate. ATP + D-Ribose <=> ADP + D-Ribose 5-phosphate (R01051, EC 2.7.1.15). Catalysed by ribokinase: VCLMA_B0116.
- ADP-ribose <=> D-Ribose 5-phosphate. ADP-ribose + H2O <=> AMP + D-Ribose 5-phosphate (R01054, EC 3.6.1.13, 3.6.1.-). Catalysed by ADP-ribose diphosphatase: VCLMA_A2138, VCLMA_B0546; ADP compounds hydrolase: VCLMA_A2411.
- Butanal <=> Butanoyl-CoA. Butanal + CoA + NAD+ <=> Butanoyl-CoA + NADH + H+ (R01172, EC 1.2.1.10). Catalysed by acetaldehyde dehydrogenase / alcohol dehydrogenase: VCLMA_A1771.
- Cob(I)alamin <=> Cobamide coenzyme. ATP + Cob(I)alamin <=> Triphosphate + Cobamide coenzyme (R01492, EC 2.5.1.17). Catalysed by cob(I)alamin adenosyltransferase: VCLMA_A0895.
- Deoxycytidine <=> dCMP. dCMP + H2O <=> Deoxycytidine + Orthophosphate (R01664, EC 3.1.3.5, 3.1.3.89). Catalysed by 5'-nucleotidase: VCLMA_B0341; 5'/3'-nucleotidase: VCLMA_A0462; 5'-deoxynucleotidase: VCLMA_A1719; 5'-nucleotidase / UDP-sugar diphosphatase: VCLMA_A1901.
- Pyridoxal <=> Pyridoxamine. Pyridoxamine + H2O + Oxygen <=> Pyridoxal + Ammonia + Hydrogen peroxide (R01710, EC 1.4.3.5). Catalysed by pyridoxamine 5'-phosphate oxidase: VCLMA_B0827.
- Pyridoxal <=> Pyridoxine. Pyridoxine + Oxygen <=> Pyridoxal + Hydrogen peroxide (R01711, EC 1.4.3.5). Catalysed by pyridoxamine 5'-phosphate oxidase: VCLMA_B0827.
- (R)-S-Lactoylglutathione <=> (R)-Lactate. (R)-S-Lactoylglutathione + H2O <=> Glutathione + (R)-Lactate (R01736, EC 3.1.2.6). Catalysed by hydroxyacylglutathione hydrolase: VCLMA_A1114, VCLMA_A1960.
- O-Acetyl-L-homoserine <=> L-Homoserine. Acetyl-CoA + L-Homoserine <=> CoA + O-Acetyl-L-homoserine (R01776, EC 2.3.1.31). Catalysed by homoserine O-succinyltransferase/O-acetyltransferase: VCLMA_A1402.
- D-Glucosamine <=> D-Glucosamine 6-phosphate. ATP + D-Glucosamine <=> ADP + D-Glucosamine 6-phosphate (R01961, EC 2.7.1.8). Catalysed by glucosamine kinase: VCLMA_A0535.
- O-Acetyl-L-homoserine <=> L-Homocysteine. O-Acetyl-L-homoserine + Thiosulfate + Thioredoxin + H+ <=> L-Homocysteine + Sulfite + Thioredoxin disulfide + Acetate (R02026). Catalysed by cystathionine gamma-synthase: VCLMA_A2374.
- D-Mannitol 1-phosphate <=> D-Fructose 6-phosphate. D-Mannitol 1-phosphate + NAD+ <=> D-Fructose 6-phosphate + NADH + H+ (R00758, EC 1.1.1.17). Catalysed by mannitol-1-phosphate 5-dehydrogenase: VCLMA_B0795.
- Nicotinamide-beta-riboside <=> Nicotinamide. Nicotinamide-beta-riboside + Orthophosphate <=> Nicotinamide + alpha-D-Ribose 1-phosphate (R02294, EC 2.4.2.1). Catalysed by purine-nucleoside phosphorylase: VCLMA_A2058, VCLMA_B0046.
- Nicotinamide-beta-riboside <=> Nicotinamide D-ribonucleotide. Nicotinamide D-ribonucleotide + H2O <=> Nicotinamide-beta-riboside + Orthophosphate (R02323, EC 3.1.3.5). Catalysed by 5'-nucleotidase: VCLMA_B0341; 5'/3'-nucleotidase: VCLMA_A0462; 5'-nucleotidase / UDP-sugar diphosphatase: VCLMA_A1901.
- Nicotinamide D-ribonucleotide <=> NAD+. NAD+ + H2O <=> AMP + Nicotinamide D-ribonucleotide (R00103, EC 3.6.1.22, 3.6.1.9). Catalysed by NAD+ diphosphatase: VCLMA_A0290; nucleoside triphosphate diphosphatase: VCLMA_A2154.
- Nicotinamide D-ribonucleotide <=> NAD+. ATP + Nicotinamide D-ribonucleotide <=> Diphosphate + NAD+ (R00137, EC 2.7.7.18). Catalysed by nicotinate-nucleotide adenylyltransferase: VCLMA_B0183.
- Nicotinamide D-ribonucleotide <=> Nicotinate D-ribonucleotide. Nicotinamide D-ribonucleotide + H2O <=> Nicotinate D-ribonucleotide + Ammonia (R02322, EC 3.5.1.42). Catalysed by nicotinamide-nucleotide amidase: VCLMA_A0472.
- Deoxycytidine <=> Deoxyuridine. Deoxycytidine + H2O <=> Deoxyuridine + Ammonia (R02485, EC 3.5.4.5). Catalysed by cytidine deaminase: VCLMA_A1077.
- Deoxyuridine <=> dUMP. ATP + Deoxyuridine <=> ADP + dUMP (R02099, EC 2.7.1.21). Catalysed by thymidine kinase: VCLMA_A1020.
- Deoxyuridine <=> dUMP. dUMP + H2O <=> Deoxyuridine + Orthophosphate (R02102, EC 3.1.3.5, 3.1.3.89). Catalysed by 5'-nucleotidase: VCLMA_B0341; 5'/3'-nucleotidase: VCLMA_A0462; 5'-deoxynucleotidase: VCLMA_A1719; 5'-nucleotidase / UDP-sugar diphosphatase: VCLMA_A1901.
- Deoxyuridine <=> Uracil. Deoxyuridine + Orthophosphate <=> Uracil + 2-Deoxy-D-ribose 1-phosphate (R02484, EC 2.4.2.3, 2.4.2.4, 2.4.2.1). Catalysed by uridine phosphorylase: VCLMA_A0889, VCLMA_B0119; thymidine phosphorylase: VCLMA_A2060; purine-nucleoside phosphorylase: VCLMA_A2058, VCLMA_B0046.
- (R)-S-Lactoylglutathione <=> Methylglyoxal. (R)-S-Lactoylglutathione <=> Glutathione + Methylglyoxal (R02530, EC 4.4.1.5). Catalysed by lactoylglutathione lyase: VCLMA_A0867.
- Mannitol <=> D-Mannitol 1-phosphate. Protein N(pi)-phospho-L-histidine + Mannitol <=> Protein histidine + D-Mannitol 1-phosphate (R02704, EC 2.7.1.197). Catalysed by mannitol PTS system EIICBA or EIICB component: VCLMA_B0794.
- beta-D-Fructose 6-phosphate <=> alpha-D-Glucose 6-phosphate. alpha-D-Glucose 6-phosphate <=> beta-D-Fructose 6-phosphate (R02740, EC 5.3.1.9). Catalysed by glucose-6-phosphate isomerase: VCLMA_A0333.
- 2-Deoxy-D-ribose 1-phosphate <=> 2-Deoxy-D-ribose 5-phosphate (R02749, EC 5.4.2.7). Catalysed by phosphopentomutase: VCLMA_A2059.
- 2-Deoxy-D-ribose 5-phosphate <=> D-Glyceraldehyde 3-phosphate. 2-Deoxy-D-ribose 5-phosphate <=> D-Glyceraldehyde 3-phosphate + Acetaldehyde (R01066, EC 4.1.2.4). Catalysed by deoxyribose-phosphate aldolase: VCLMA_A2061.
- 2-Deoxy-D-ribose 5-phosphate <=> Deoxyribose. 2-Deoxy-D-ribose 5-phosphate + ADP <=> Deoxyribose + ATP (R02750, EC 2.7.1.15). Catalysed by ribokinase: VCLMA_B0116.
- 3-Oxoacyl-[acyl-carrier protein] <=> (3R)-3-Hydroxyacyl-[acyl-carrier protein]. (3R)-3-Hydroxyacyl-[acyl-carrier protein] + NADP+ <=> 3-Oxoacyl-[acyl-carrier protein] + NADPH + H+ (R02767, EC 1.1.1.100). Catalysed by 3-oxoacyl-[acyl-carrier protein] reductase: VCLMA_A1760.
- (3R)-3-Hydroxyacyl-[acyl-carrier protein] <=> trans-2,3-Dehydroacyl-[acyl-carrier protein]. (3R)-3-Hydroxyacyl-[acyl-carrier protein] <=> trans-2,3-Dehydroacyl-[acyl-carrier protein] + H2O (R10208, EC 4.2.1.59). Catalysed by 3-hydroxyacyl-[acyl-carrier protein] dehydratase / trans-2-decenoyl-[acyl-carrier protein] isomerase: VCLMA_A1284; 3-hydroxyacyl-[acyl-carrier-protein] dehydratase: VCLMA_A1972.
- UDP-N-acetylmuramoyl-L-alanine <=> UDP-N-acetylmuramoyl-L-alanyl-D-glutamate. ATP + UDP-N-acetylmuramoyl-L-alanine + D-Glutamate <=> ADP + Orthophosphate + UDP-N-acetylmuramoyl-L-alanyl-D-glutamate (R02783, EC 6.3.2.9). Catalysed by UDP-N-acetylmuramoylalanine--D-glutamate ligase: VCLMA_A2109.
- UDP-N-acetylmuramoyl-L-alanyl-gamma-D-glutamyl-L-lysine <=> UDPMurNAc(oyl-L-Ala-D-gamma-Glu-L-Lys-D-Ala-D-Ala). ATP + UDP-N-acetylmuramoyl-L-alanyl-gamma-D-glutamyl-L-lysine + D-Alanyl-D-alanine <=> ADP + Orthophosphate + UDPMurNAc(oyl-L-Ala-D-gamma-Glu-L-Lys-D-Ala-D-Ala) (R04573, EC 6.3.2.10). Catalysed by UDP-N-acetylmuramoyl-tripeptide--D-alanyl-D-alanine ligase: VCLMA_A2111.
- UDPMurNAc(oyl-L-Ala-D-gamma-Glu-L-Lys-D-Ala-D-Ala) <=> MurAc(oyl-L-Ala-D-gamma-Glu-L-Lys-D-Ala-D-Ala)-diphospho-undecaprenol. UDPMurNAc(oyl-L-Ala-D-gamma-Glu-L-Lys-D-Ala-D-Ala) + di-trans,poly-cis-Undecaprenyl phosphate <=> UMP + MurAc(oyl-L-Ala-D-gamma-Glu-L-Lys-D-Ala-D-Ala)-diphospho-undecaprenol (R05629, EC 2.7.8.13). Catalysed by phospho-N-acetylmuramoyl-pentapeptide-transferase: VCLMA_A2110.
- MurAc(oyl-L-Ala-D-gamma-Glu-L-Lys-D-Ala-D-Ala)-diphospho-undecaprenol <=> Undecaprenyl-diphospho-N-acetylmuramoyl-(N-acetylglucosamine)-L-alanyl-gamma-D-glutamyl-L-lysyl-D-alanyl-D-alanine. MurAc(oyl-L-Ala-D-gamma-Glu-L-Lys-D-Ala-D-Ala)-diphospho-undecaprenol + UDP-N-acetyl-alpha-D-glucosamine <=> Undecaprenyl-diphospho-N-acetylmuramoyl-(N-acetylglucosamine)-L-alanyl-gamma-D-glutamyl-L-lysyl-D-alanyl-D-alanine + UDP (R05662, EC 2.4.1.227). Catalysed by UDP-N-acetylglucosamine--N-acetylmuramyl-(pentapeptide) pyrophosphoryl-undecaprenol N-acetylglucosamine transferase: VCLMA_A2107.
- XTP <=> Xanthosine 5'-phosphate. XTP + H2O <=> Xanthosine 5'-phosphate + Diphosphate (R02720, EC 3.6.1.66). Catalysed by XTP/dITP diphosphohydrolase: VCLMA_A0414.
- Pantetheine <=> Pantetheine 4'-phosphate. ATP + Pantetheine <=> ADP + Pantetheine 4'-phosphate (R02971, EC 2.7.1.33). Catalysed by type I pantothenate kinase: VCLMA_A0279.
- UDP-N-acetylmuramoyl-L-alanine <=> UDP-N-acetylmuramate. ATP + UDP-N-acetylmuramate + L-Alanine <=> ADP + Orthophosphate + UDP-N-acetylmuramoyl-L-alanine (R03193, EC 6.3.2.8). Catalysed by UDP-N-acetylmuramate--alanine ligase: VCLMA_A2106.
- O-Acetyl-L-homoserine <=> L-Cystathionine. O-Acetyl-L-homoserine + L-Cysteine <=> L-Cystathionine + Acetate (R03217, EC 2.5.1.48). Catalysed by cystathionine gamma-synthase: VCLMA_A2374.
- 2',3'-Cyclic AMP <=> 3'-AMP. 2',3'-Cyclic AMP + H2O <=> 3'-AMP (R03537, EC 3.1.4.16). Catalysed by 2',3'-cyclic-nucleotide 2'-phosphodiesterase / 3'-nucleotidase: VCLMA_A2120, VCLMA_A2258.
- 3'-AMP <=> Adenosine. 3'-AMP + H2O <=> Adenosine + Orthophosphate (R01562, EC 3.1.3.6). Catalysed by 2',3'-cyclic-nucleotide 2'-phosphodiesterase / 3'-nucleotidase: VCLMA_A2120, VCLMA_A2258; 5'/3'-nucleotidase: VCLMA_A0462.
- 2',3'-Cyclic UMP <=> 3'-UMP. 2',3'-Cyclic UMP + H2O <=> 3'-UMP (R03538, EC 3.1.4.16). Catalysed by 2',3'-cyclic-nucleotide 2'-phosphodiesterase / 3'-nucleotidase: VCLMA_A2120, VCLMA_A2258.
- 3'-UMP <=> Uridine. 3'-UMP + H2O <=> Uridine + Orthophosphate (R01877, EC 3.1.3.6). Catalysed by 2',3'-cyclic-nucleotide 2'-phosphodiesterase / 3'-nucleotidase: VCLMA_A2120, VCLMA_A2258; 5'/3'-nucleotidase: VCLMA_A0462.
- Carbamate <=> Carbamoyl phosphate. ATP + Carbamate <=> ADP + Carbamoyl phosphate (R01395, EC 6.3.5.5). Catalysed by carbamoyl-phosphate synthase large subunit: VCLMA_A2095; carbamoyl-phosphate synthase small subunit: VCLMA_A2096.
- Glutaminyl-tRNA <=> L-Glutamine. ATP + L-Glutamine + tRNA(Gln) <=> AMP + Diphosphate + Glutaminyl-tRNA (R03652, EC 6.1.1.18). Catalysed by glutaminyl-tRNA synthetase: VCLMA_A0854.
- Phylloquinone <=> Phylloquinol. Phylloquinone + NADH + H+ <=> Phylloquinol + NAD+ (R03816, EC 1.6.5.2). Catalysed by NAD(P)H dehydrogenase (quinone): VCLMA_A1895.
- 2',3'-Cyclic CMP <=> 3'-CMP. 2',3'-Cyclic CMP + H2O <=> 3'-CMP (R03929, EC 3.1.4.16). Catalysed by 2',3'-cyclic-nucleotide 2'-phosphodiesterase / 3'-nucleotidase: VCLMA_A2120, VCLMA_A2258.
- 3'-CMP <=> Cytidine. 3'-CMP + H2O <=> Cytidine + Orthophosphate (R02370, EC 3.1.3.6). Catalysed by 2',3'-cyclic-nucleotide 2'-phosphodiesterase / 3'-nucleotidase: VCLMA_A2120, VCLMA_A2258; 5'/3'-nucleotidase: VCLMA_A0462.
- 3-Hydroxyisovaleryl-CoA <=> 3-Methylcrotonyl-CoA. 3-Hydroxyisovaleryl-CoA <=> 3-Methylcrotonyl-CoA + H2O (R04137, EC 4.2.1.17). Catalysed by 3-hydroxyacyl-CoA dehydrogenase / enoyl-CoA hydratase / 3-hydroxybutyryl-CoA epimerase: VCLMA_A0903; 3-hydroxyacyl-CoA dehydrogenase / enoyl-CoA hydratase / 3-hydroxybutyryl-CoA epimerase / enoyl-CoA isomerase: VCLMA_A2448.
- 2-Aminoethylphosphonate <=> Phosphonoacetaldehyde. 2-Aminoethylphosphonate + Pyruvate <=> Phosphonoacetaldehyde + L-Alanine (R04152, EC 2.6.1.37). Catalysed by 2-aminoethylphosphonate-pyruvate transaminase: VCLMA_B0398.
- Globoside <=> alpha-D-Galactosyl-(1->4)-beta-D-galactosyl-(1->4)-beta-D-glucosyl-(1<->1)-ceramide. alpha-D-Galactosyl-(1->4)-beta-D-galactosyl-(1->4)-beta-D-glucosyl-(1<->1)-ceramide + N-Acetyl-D-galactosamine <=> Globoside + H2O (R04184, EC 3.2.1.52). Catalysed by hexosaminidase: VCLMA_A0534, VCLMA_A1942.
- alpha-D-Galactosyl-(1->4)-beta-D-galactosyl-(1->4)-beta-D-glucosyl-(1<->1)-ceramide <=> Lactosylceramide. alpha-D-Galactosyl-(1->4)-beta-D-galactosyl-(1->4)-beta-D-glucosyl-(1<->1)-ceramide + H2O <=> D-Galactose + Lactosylceramide (R03618, EC 3.2.1.22). Catalysed by alpha-galactosidase: VCLMA_A1479.
- (2S,3S)-3-Hydroxy-2-methylbutanoyl-CoA <=> 2-Methylacetoacetyl-CoA. (2S,3S)-3-Hydroxy-2-methylbutanoyl-CoA + NAD+ <=> 2-Methylacetoacetyl-CoA + NADH + H+ (R04203, EC 1.1.1.35). Catalysed by 3-hydroxyacyl-CoA dehydrogenase / enoyl-CoA hydratase / 3-hydroxybutyryl-CoA epimerase: VCLMA_A0903; 3-hydroxyacyl-CoA dehydrogenase / enoyl-CoA hydratase / 3-hydroxybutyryl-CoA epimerase / enoyl-CoA isomerase: VCLMA_A2448.
- (2S,3S)-3-Hydroxy-2-methylbutanoyl-CoA <=> 2-Methylbut-2-enoyl-CoA. (2S,3S)-3-Hydroxy-2-methylbutanoyl-CoA <=> 2-Methylbut-2-enoyl-CoA + H2O (R04204, EC 4.2.1.17). Catalysed by 3-hydroxyacyl-CoA dehydrogenase / enoyl-CoA hydratase / 3-hydroxybutyryl-CoA epimerase: VCLMA_A0903; 3-hydroxyacyl-CoA dehydrogenase / enoyl-CoA hydratase / 3-hydroxybutyryl-CoA epimerase / enoyl-CoA isomerase: VCLMA_A2448.
- N-Acetyl-D-galactosaminyl-(N-acetylneuraminyl)-D-galactosyl-D-glucosylceramide <=> GM3. N-Acetyl-D-galactosaminyl-(N-acetylneuraminyl)-D-galactosyl-D-glucosylceramide + H2O <=> GM3 + N-Acetyl-D-galactosamine (R04586, EC 3.2.1.52). Catalysed by hexosaminidase: VCLMA_A0534, VCLMA_A1942.
- L-Selenocysteine <=> L-Selenocystathionine. O-Phosphorylhomoserine + L-Selenocysteine <=> L-Selenocystathionine + Orthophosphate (R04944, EC 2.5.1.48). Catalysed by cystathionine gamma-synthase: VCLMA_A2374.
- L-Selenocystathionine <=> Selenohomocysteine. L-Selenocystathionine + H2O <=> Selenohomocysteine + Ammonia + Pyruvate (R04941, EC 4.4.1.13). Catalysed by cysteine-S-conjugate beta-lyase: VCLMA_A1460, VCLMA_A1461.
- Selenohomocysteine <=> L-Selenomethionine. Selenohomocysteine + 5-Methyltetrahydropteroyltri-L-glutamate <=> L-Selenomethionine + Tetrahydropteroyltri-L-glutamate (R09365, EC 2.1.1.13, 2.1.1.14). Catalysed by 5-methyltetrahydrofolate--homocysteine methyltransferase: VCLMA_A0348; 5-methyltetrahydropteroyltriglutamate--homocysteine methyltransferase: VCLMA_A1492.
- L-Selenomethionine <=> Selenomethionyl-tRNA(Met). ATP + L-Selenomethionine + tRNA(Met) <=> AMP + Diphosphate + Selenomethionyl-tRNA(Met) (R04773, EC 6.1.1.10). Catalysed by methionyl-tRNA synthetase: VCLMA_A0891.
- L-Selenocysteine <=> L-Selenocystathionine. O-Succinyl-L-homoserine + L-Selenocysteine <=> L-Selenocystathionine + Succinate (R04946, EC 2.5.1.48). Catalysed by cystathionine gamma-synthase: VCLMA_A2374.
- GA2 <=> Lactosylceramide. GA2 + H2O <=> Lactosylceramide + N-Acetyl-D-galactosamine (R03492, EC 3.2.1.52). Catalysed by hexosaminidase: VCLMA_A0534, VCLMA_A1942.
- 2',3'-Cyclic GMP <=> Guanosine 3'-phosphate. 2',3'-Cyclic GMP + H2O <=> Guanosine 3'-phosphate (R05135, EC 3.1.4.16). Catalysed by 2',3'-cyclic-nucleotide 2'-phosphodiesterase / 3'-nucleotidase: VCLMA_A2120, VCLMA_A2258.
- Guanosine 3'-phosphate <=> Guanosine. Guanosine 3'-phosphate + H2O <=> Guanosine + Orthophosphate (R02148, EC 3.1.3.6). Catalysed by 2',3'-cyclic-nucleotide 2'-phosphodiesterase / 3'-nucleotidase: VCLMA_A2120, VCLMA_A2258; 5'/3'-nucleotidase: VCLMA_A0462.
- trans-3-Chloroallyl aldehyde <=> trans-3-Chloro-2-propene-1-ol. trans-3-Chloro-2-propene-1-ol + NAD+ <=> trans-3-Chloroallyl aldehyde + NADH + H+ (R05233, EC 1.1.1.1). Catalysed by acetaldehyde dehydrogenase / alcohol dehydrogenase: VCLMA_A1771.
- cis-3-Chloroallyl aldehyde <=> cis-3-Chloro-2-propene-1-ol. cis-3-Chloro-2-propene-1-ol + NAD+ <=> cis-3-Chloroallyl aldehyde + NADH + H+ (R05234, EC 1.1.1.1). Catalysed by acetaldehyde dehydrogenase / alcohol dehydrogenase: VCLMA_A1771.
- Reduced riboflavin <=> Riboflavin. Reduced riboflavin + NADP+ <=> Riboflavin + NADPH + H+ (R05707, EC 1.5.1.41). Catalysed by NAD(P)H-flavin reductase: VCLMA_A0274.
- L-Allothreonine <=> Glycine. L-Allothreonine <=> Glycine + Acetaldehyde (R06171, EC 4.1.2.48). Catalysed by threonine aldolase: VCLMA_B0547.
- (R)-Lipoate <=> Lipoyl-AMP. ATP + (R)-Lipoate <=> Diphosphate + Lipoyl-AMP (R07770, EC 6.3.1.20). Catalysed by lipoate---protein ligase: VCLMA_A1221.
- Reduced riboflavin <=> Riboflavin. Reduced riboflavin + NAD+ <=> Riboflavin + NADH + H+ (R09750, EC 1.5.1.41). Catalysed by NAD(P)H-flavin reductase: VCLMA_A0274.
- (S)-2-Aminobutanoate <=> 2-Oxobutanoate. (S)-2-Aminobutanoate + 2-Oxoglutarate <=> 2-Oxobutanoate + L-Glutamate (R10991, EC 2.6.1.42). Catalysed by branched-chain amino acid aminotransferase: ilv4.
- (S)-2-Aminobutanoate <=> gamma-L-Glutamyl-L-2-aminobutyrate. ATP + L-Glutamate + (S)-2-Aminobutanoate <=> ADP + Orthophosphate + gamma-L-Glutamyl-L-2-aminobutyrate (R10993, EC 6.3.2.2). Catalysed by glutamate---cysteine ligase: VCLMA_A0483.
- gamma-L-Glutamyl-L-2-aminobutyrate <=> Ophthalmate. ATP + gamma-L-Glutamyl-L-2-aminobutyrate + Glycine <=> ADP + Orthophosphate + Ophthalmate (R10994, EC 6.3.2.3). Catalysed by glutathione synthase: VCLMA_A0426.
- (R)-Lipoate <=> Enzyme N6-(lipoyl)lysine. ATP + (R)-Lipoate + [Lipoyl-carrier protein]-L-lysine <=> Protein N6-(lipoyl)lysine + AMP + Diphosphate (R11143, EC 6.3.1.20). Catalysed by lipoate---protein ligase: VCLMA_A1221.
- Oxamate <=> Oxalate. Oxamate + H2O <=> Oxalate + Ammonia (R11617, EC 3.5.1.126). Catalysed by oxamate amidohydrolase: VCLMA_B0355.
- Acyl-[acyl-carrier protein] <=> Acyl phosphate. Acyl-[acyl-carrier protein] + Orthophosphate <=> Acyl phosphate + Acyl-carrier protein (R12240, EC 2.3.1.274). Catalysed by phosphate acyltransferase: VCLMA_A1763.
- (R)-Lipoate <=> Lipoylprotein. ATP + (R)-Lipoate + Glycine cleavage system H <=> Lipoylprotein + AMP + Diphosphate (R12433, EC 6.3.1.20). Catalysed by lipoate---protein ligase: VCLMA_A1221.
- Dihydrolipoate <=> Dihydrolipoyl-AMP. ATP + Dihydrolipoate <=> Dihydrolipoyl-AMP + Diphosphate (R12434). Catalysed by lipoate---protein ligase: VCLMA_A1221.
- Acyl-[acyl-carrier protein] + Malonyl-[acyl-carrier protein] <=> 3-Oxoacyl-[acyl-carrier protein] + CO2 + Acyl-carrier protein (R02768, EC 2.3.1.179, 2.3.1.41). Catalysed by 3-oxoacyl-[acyl-carrier-protein] synthase I: VCLMA_A1843; 3-oxoacyl-[acyl-carrier-protein] synthase II: VCLMA_A1758.

Other genes on the map
- VCLMA_A1269: Cytochrome c oxidase subunit CcoN [K00404; EC 7.1.1.9]
- VCLMA_A1268: cytochrome c oxidase cbb3-type subunit II [K00405]
- VCLMA_A1266: cytochrome c oxidase cbb3-type subunit III [K00406]
- VCLMA_A1267: cytochrome c oxidase cbb3-type subunit IV [K00407]
- VCLMA_A0498: Ubiquinol-cytochrome C reductase iron-sulfur subunit [K00411; EC 7.1.1.8]
- VCLMA_A0499: ubiquinol-cytochrome c reductase cytochrome b subunit [K00412]
- VCLMA_A2460: F-type H+-transporting ATPase subunit a [K02108]
- VCLMA_A2458: F-type H+-transporting ATPase subunit b [K02109]
- VCLMA_A2459: F-type H+-transporting ATPase subunit c [K02110]
- VCLMA_A2456: ATP synthase alpha chain [K02111; EC 7.1.2.2, 7.2.2.1]
- VCLMA_A2454: ATP synthase beta chain [K02112; EC 7.1.2.2, 7.2.2.1]
- VCLMA_A2457: F-type H+-transporting ATPase subunit delta [K02113]
- VCLMA_A2453: F-type H+-transporting ATPase subunit epsilon [K02114]
- VCLMA_A2455: F-type H+-transporting ATPase subunit gamma [K02115]
- VCLMA_B0777: Glucosamine-6-phosphate deaminase [K02564; EC 3.5.99.6]
- VCLMA_A0207: ADP-heptose--lipooligosaccharide heptosyltransferase, putative [K02843; EC 2.4.99.24]
- VCLMA_A0208: O-antigen ligase [K02847; EC 2.4.99.26]
- VCLMA_A1481: Cytochrome c-type protein NapC [K03532]
- VCLMA_A1506: Functional role page for Chaperone protein TorD [K03533]
- VCLMA_A2113: Cell division protein FtsI (Peptidoglycan synthetase) [K03587; EC 3.4.16.4]
- VCLMA_A1637: NADH dehydrogenase [K03885; EC 1.6.5.9]
- VCLMA_A0523: Multimodular transpeptidase-transglycosylase [K05365; EC 2.4.99.28, 3.4.16.4]
- VCLMA_A0811: Penicillin-binding protein 2 (PBP-2) [K05515; EC 3.4.16.4]
- VCLMA_A0808: D-alanyl-D-alanine carboxypeptidase [K07258; EC 3.4.16.4]
- VCLMA_B0239: D-alanyl-D-alanine carboxypeptidase [K07258; EC 3.4.16.4]
- VCLMA_A0553: D-alanyl-D-alanine carboxypeptidase [K07259; EC 3.4.16.4, 3.4.21.-]
- VCLMA_A1694: Functional role page for Cytochrome c-type protein TorY [K07821]

Modules complete in this genome
- Valine/isoleucine biosynthesis, pyruvate => valine / 2-oxobutanoate => isoleucine (M00019)
- Serine biosynthesis, glycerate-3P => serine (M00020)
- Phenylalanine biosynthesis, chorismate => phenylpyruvate => phenylalanine (M00024)
- Tyrosine biosynthesis, chorismate => HPP => tyrosine (M00025)
- Riboflavin biosynthesis, plants and bacteria, GTP => riboflavin/FMN/FAD (M00125)
- Fumarate reductase, prokaryotes (M00150)
- Histidine biosynthesis, PRPP => histidine (M00026)
- Ornithine biosynthesis, glutamate => ornithine (M00028)
- Thiamine biosynthesis, prokaryotes, AIR (+ DXP/tyrosine) => TMP/TPP (M00127)
- Adenine ribonucleotide biosynthesis, IMP => ADP,ATP (M00049)
- Guanine ribonucleotide biosynthesis, IMP => GDP,GTP (M00050)
- De novo pyrimidine biosynthesis, glutamine (+ PRPP) => UMP (M00051)
- Pyrimidine ribonucleotide biosynthesis, UMP => UDP/UTP,CDP/CTP (M00052)
- Cytochrome c oxidase, cbb3-type (M00156)
- Ectoine biosynthesis, aspartate => ectoine (M00033)
- Deoxyribonucleotide biosynthesis, ADP/GDP/CDP/UDP => dATP/dGTP/dCTP/dUTP (M00053)
- beta-Oxidation, acyl-CoA synthesis (M00086)
- CMP-KDO biosynthesis, ribulose-5P => CMP-KDO (M00063)
- ADP-LDmanHep biosynthesis, sedoheptulose-7P => ADP-LDmanHep (M00064)
- C1-unit interconversion, prokaryotes (M00140)
- Histidine degradation, histidine => N-formiminoglutamate => glutamate (M00045)
- Succinate dehydrogenase, prokaryotes (M00149)
- Citrate cycle, first carbon oxidation, oxaloacetate => 2-oxoglutarate (M00010)
- Citrate cycle, second carbon oxidation, 2-oxoglutarate => oxaloacetate (M00011)
- Glycolysis, core module involving three-carbon compounds (M00002)
- Gluconeogenesis, oxaloacetate => fructose-6P (M00003)
- PRPP biosynthesis, ribose-5P => PRPP (M00005)
- Pentose phosphate pathway, oxidative phase, glucose-6P => ribulose-5P (M00006)
- NAD biosynthesis, aspartate => quinolinate => NAD (M00115)
- Menaquinone biosynthesis, chorismate (+ polyprenyl-PP) => menaquinol (M00116)
- Ubiquinone biosynthesis, prokaryotes, chorismate (+ polyprenyl-PP) => ubiquinol (M00117)
- Glutathione biosynthesis, glutamate => glutathione (M00118)
- Entner-Doudoroff pathway, glucose-6P => glyceraldehyde-3P + pyruvate (M00008)
- Citrate cycle (TCA cycle, Krebs cycle) (M00009)
- Proline biosynthesis, glutamate => proline (M00015)
- Lysine biosynthesis, succinyl-DAP pathway, aspartate => lysine (M00016)
- Methionine biosynthesis, aspartate => homoserine => methionine (M00017)
- Coenzyme A biosynthesis, pantothenate => CoA (M00120)
- Heme biosynthesis, plants and bacteria, glutamate => heme (M00121)
- Cobalamin biosynthesis, cobyrinate a,c-diamide => cobalamin (M00122)
- Biotin biosynthesis, pimeloyl-ACP/CoA => biotin (M00123)
- Pyridoxal phosphate biosynthesis, erythrose-4P => pyridoxal-P (M00124)
- Assimilatory sulfate reduction, sulfate => H2S (M00176)
- Ascorbate degradation, ascorbate => D-xylulose-5P (M00550)
- Galactose degradation, Leloir pathway, galactose => alpha-D-glucose-1P (M00632)
- UDP-Gal biosynthesis, Gal => UDP-Gal (M00554)
- Isoleucine biosynthesis, threonine => 2-oxobutanoate => isoleucine (M00570)
- F-type ATPase, prokaryotes and chloroplasts (M00157)
- Leucine biosynthesis, 2-oxoisovalerate => 2-oxoisocaproate (M00432)
- Fatty acid biosynthesis, initiation (M00082)
- Fatty acid biosynthesis, elongation (M00083)
- CAM (Crassulacean acid metabolism), dark (M00168)
- Pyruvate oxidation, pyruvate => acetyl-CoA (M00307)
- beta-Oxidation (M00087)
- Phosphatidylethanolamine (PE) biosynthesis, PA => PS => PE (M00093)
- Arginine biosynthesis, ornithine => arginine (M00844)
- Glycogen biosynthesis, glucose-1P => glycogen/starch (M00854)
- Lipoic acid biosynthesis, plants and bacteria, octanoyl-ACP => dihydrolipoyl-E2/H (M00881)
- Proline degradation, proline => glutamate (M00970)
- UDP-GlcNAc biosynthesis, prokaryotes, Fru-6P => UDP-GlcNAc (M00909)
- UDP-MurNAc biosynthesis, Fru-6P => UDP-MurNAc (M00995)
- PreQ1 biosynthesis, GTP => 7-Aminomethyl-7-deazaguanine (M00988)
- GDP-D-Rha4N biosynthesis, Fru-6P => GDP-D-Rha4N (M01006)
- UDP-ManNAcA biosynthesis, UDP-GlcNAc => UDP-ManNAcA (M01014)
- GDP-Man biosynthesis, Fru-6P => GDP-Man (M01000)

Related pathways
- Glycolysis / Gluconeogenesis; Citrate cycle (TCA cycle); Pentose phosphate pathway; Pentose and glucuronate interconversions; Fructose and mannose metabolism; Galactose metabolism; Ascorbate and aldarate metabolism; Fatty acid biosynthesis; Fatty acid degradation; Mycolic acid biosynthesis; Ubiquinone and other terpenoid-quinone biosynthesis; Oxidative phosphorylation; Arginine biosynthesis; Purine metabolism; Pyrimidine metabolism; Alanine, aspartate and glutamate metabolism; Glycine, serine and threonine metabolism; Monobactam biosynthesis; Cysteine and methionine metabolism; Valine, leucine and isoleucine degradation; Valine, leucine and isoleucine biosynthesis; Lysine biosynthesis; Lysine degradation; Arginine and proline metabolism; Carbapenem biosynthesis; Histidine metabolism; Tyrosine metabolism; Phenylalanine metabolism; Benzoate degradation; Tryptophan metabolism; Phenylalanine, tyrosine and tryptophan biosynthesis; Novobiocin biosynthesis; beta-Alanine metabolism; Taurine and hypotaurine metabolism; Phosphonate and phosphinate metabolism; Selenocompound metabolism; Cyanoamino acid metabolism; D-Amino acid metabolism; Glutathione metabolism; Starch and sucrose metabolism; Other glycan degradation; Amino sugar and nucleotide sugar metabolism; Streptomycin biosynthesis; Lipopolysaccharide biosynthesis; Biosynthesis of various nucleotide sugars; Exopolysaccharide biosynthesis; Peptidoglycan biosynthesis; Teichoic acid biosynthesis; Glycerolipid metabolism; Inositol phosphate metabolism; Glycerophospholipid metabolism; alpha-Linolenic acid metabolism; Sphingolipid metabolism; Pyruvate metabolism; Chloroalkane and chloroalkene degradation; Naphthalene degradation; Aminobenzoate degradation; Glyoxylate and dicarboxylate metabolism; Nitrotoluene degradation; Propanoate metabolism; Styrene degradation; Butanoate metabolism; C5-Branched dibasic acid metabolism; One carbon pool by folate; Methane metabolism; Carbon fixation by Calvin cycle; Other carbon fixation pathways; Thiamine metabolism; Riboflavin metabolism; Vitamin B6 metabolism; Nicotinate and nicotinamide metabolism; Pantothenate and CoA biosynthesis; Biotin metabolism; Lipoic acid metabolism; Folate biosynthesis; Porphyrin metabolism; Terpenoid backbone biosynthesis; Pinene, camphor and geraniol degradation; Nitrogen metabolism; Sulfur metabolism; Caprolactam degradation; Steroid degradation; Biosynthesis of various plant secondary metabolites; Biosynthesis of unsaturated fatty acids; Biosynthesis of siderophore group nonribosomal peptides
